Fructose and mannose metabolism in Chlamydomonas reinhardtii
Subsystem of iCre1355_hetero (FarukEfe/McMasterU-iGEM-2025-Modelling), a genome-scale metabolic model of Chlamydomonas reinhardtii. It holds 15 reactions and 19 genes.

reaction | equation | compartment | EC | gene rule | PMID
D-mannose aldose-ketose-isomerase | D-Mannose ⇌ beta-D-fructose | chloroplast | - | - | -
alpha-D-Glucose aldose-ketose-isomerase | alpha-D-glucose ⇌ beta-D-fructose | chloroplast | 5.3.1.7 | Cre12.g531150.t1.1 | -
ATP:D-fructose 1-phosphotransferase | ATP + beta-D-fructose → ADP + D-fructose 1-phosphate + H+ | chloroplast | 2.7.1.3 | Cre01.g045640.t1.2 | -
D-Fructose 1-phosphate D-glyceraldehyde-3-phosphate-lyase | D-fructose 1-phosphate ⇌ Dihydroxyacetone phosphate + D-Glyceraldehyde | chloroplast | 4.1.2.13 | Cre01.g006950.t1.1 or Cre01.g006950.t2.1 or Cre02.g093450.t1.2 | -
D-Glucitol:NADP+ 1-oxidoreductase | D-Sorbitol + NADP+ ⇌ alpha-D-glucose + NADPH + H+ | chloroplast | 1.1.1.2, 1.1.1.21 | Cre04.g216350.t1.2 or Cre06.g276050.t1.2 | -
ATP:D-mannose 6-phosphotransferase | ATP + D-Mannose → ADP + D-Mannose 6-phosphate + H+ | cytosol | - | Cre01.g032700.t1.2 or Cre02.g117500.t1.2 | -
D-mannose-6-phosphate aldose-ketose-isomerase | D-Mannose 6-phosphate ⇌ beta-D-Fructose 6-phosphate | cytosol | 5.3.1.8 | Cre02.g147650.t1.2 | -
ATP:D-fructose-6-phosphate 2-phosphotransferase | ATP + beta-D-Fructose 6-phosphate → ADP + D-Fructose 2,6-bisphosphate + H+ | cytosol | 2.7.1.105 | Cre16.g691888.t1.1 or Cre16.g691888.t2.1 or Cre16.g652150.t1.2 | -
D-Fructose-2,6-bisphosphate 2-phosphohydrolase | D-Fructose 2,6-bisphosphate + H2O → beta-D-Fructose 6-phosphate + Phosphate | cytosol | 3.1.3.46 | Cre16.g652150.t1.2 | -
D-Mannose 6-phosphate 1,6-phosphomutase | D-Mannose 6-phosphate ⇌ D-mannose 1-phosphate | cytosol | - | Cre03.g144707.t1.1 or Cre14.g626900.t1.2 | -
GTP:alpha-D-mannose-1-phosphate guanylyltransferase | GTP + D-mannose 1-phosphate + H+ → Diphosphate + GDP-D-mannose | cytosol | - | Cre16.g672800.t1.2 | -
ATP:D-mannose 6-phosphotransferase, chloroplast | ATP + D-Mannose → ADP + D-Mannose 6-phosphate + H+ | chloroplast | 2.7.1.1, 2.7.1.7 | Cre01.g032700.t1.2 or Cre02.g117500.t1.2 | -
beta-D-Fructose 1,6-bisphosphate 1-phosphohydrolase | beta-D-Fructose 1,6-bisphosphate + H2O → beta-D-Fructose 6-phosphate + Phosphate | cytosol | 3.1.3.11 | Cre07.g338451.t1.1 or Cre17.g699600.t1.2 | -
beta-D-Fructose 1,6-bisphosphate 1-phosphohydrolase, chloroplast | beta-D-Fructose 1,6-bisphosphate + H2O → beta-D-Fructose 6-phosphate + Phosphate | chloroplast | 3.1.3.11 | Cre12.g510650.t1.2 | -
D-Fructose 2-phosphate phosphatase | beta-D-fructose 2-phosphate + H2O → beta-D-fructose + Phosphate | chloroplast | - | - | -

Genes: Cre12.g531150.t1.1, Cre01.g006950.t1.1, Cre01.g006950.t2.1, Cre02.g093450.t1.2, Cre02.g147650.t1.2, Cre03.g144707.t1.1, Cre14.g626900.t1.2, Cre04.g216350.t1.2, Cre06.g276050.t1.2, Cre01.g045640.t1.2, Cre01.g032700.t1.2, Cre02.g117500.t1.2, Cre07.g338451.t1.1, Cre17.g699600.t1.2, Cre12.g510650.t1.2, Cre16.g652150.t1.2, Cre16.g672800.t1.2, Cre16.g691888.t1.1, Cre16.g691888.t2.1